Sulfur metabolism in Pelagibacterium halotolerans B2
Subsystem of KBase model GCF_000230555.1, a genome-scale metabolic model of Pelagibacterium halotolerans B2. It holds 3 reactions and 2 genes.
The model file names no subsystems; reactions are grouped by the subsystem or pathway that their identifiers have in BiGG, VMH, KEGG or MetaCyc, so a group may be only a fragment of its pathway.

1. AMP,sulfite:thioredoxin-disulfide oxidoreductase(adenosine-5'-phosphosulfate-forming), EC 1.8.4.10
   APS + trdrd => AMP + H+ + Sulfite + trdox  (cytosol)
   Genes: KKY_RS13105
   KEGG R07176

2. adenosine 3',5'-bisphosphate,sulfite:oxidized-thioredoxin oxidoreductase (3'-phosphoadenosine-5'-phosphosulfate -forming), EC 1.8.4.8
   3-phosphoadenylylsulfate + trdrd <=> Adenosine 3-5-bisphosphate + H+ + Sulfite + trdox  (cytosol)
   Genes: KKY_RS13105
   KEGG R02021

3. hydrogen-sulfide:NADP+ oxidoreductase, EC 1.8.1.2, 1.8.2.2
   3 H2O + 3 NADP + H2S <=> 3 NADPH + 3 H+ + Sulfite  (cytosol)
   Genes: KKY_RS09195
   KEGG R00858

Genes: KKY_RS13105, KKY_RS09195